Transport reactions in Homo sapiens (part 20 of 21)
Subsystem of blankName (saracardoso/Metabolic_Models), a genome-scale metabolic model of Homo sapiens. It holds 4034 reactions and 586 genes.

3809. Transport of 1-Arachidonoylglycerophosphoinositol, Vescicular (MAR11650)
   1-Arachidonoylglycerophosphoinositol [extracellular] -> 1-Arachidonoylglycerophosphoinositol [cytosol]
   Evidence: PMID 10856719 Closed in the default model.

3810. Transport of 1-Stearoylglycerophosphoinositol (MAR11586)
   1-Stearoylglycerophosphoinositol [cytosol] -> 1-Stearoylglycerophosphoinositol [extracellular]
   Evidence: PMID 8145081 Closed in the default model.

3811. Transport of 1-Stearoylglycerophosphoinositol, Vescicular (MAR11652)
   1-Stearoylglycerophosphoinositol [extracellular] -> 1-Stearoylglycerophosphoinositol [cytosol]
   Evidence: PMID 10856719 Closed in the default model.

3812. Transport of 1-Docosahexenoylglycerophosphocholine (Delta 4, 7, 10, 13, 16, 19), Sn1-Lpc (22:6) (MAR11587), EC 3.6.3.44, 3.6.3.1
   ATP [cytosol] + H2O [cytosol] + 1-Docosahexenoylglycerophosphocholine (Delta 4, 7, 10, 13, 16, 19), Sn1-Lpc (22:6) [cytosol] -> ADP [cytosol] + H+ [cytosol] + Pi [cytosol] + 1-Docosahexenoylglycerophosphocholine (Delta 4, 7, 10, 13, 16, 19), Sn1-Lpc (22:6) [extracellular]
   Genes: ABCB4 or ATP8B1 or ATP8B2 or ABCA1 or ATP10A
   Evidence: PMID 9070263, 11355874, 25947375 Closed in the default model.

3813. Transport of 1-Docosahexenoylglycerophosphocholine (Delta 4, 7, 10, 13, 16, 19), Sn1-Lpc (22:6), Vescicular (MAR11674), EC 3.6.3.44, 3.6.3.1
   1-Docosahexenoylglycerophosphocholine (Delta 4, 7, 10, 13, 16, 19), Sn1-Lpc (22:6) [extracellular] -> 1-Docosahexenoylglycerophosphocholine (Delta 4, 7, 10, 13, 16, 19), Sn1-Lpc (22:6) [cytosol]
   Evidence: PMID 10856719 Closed in the default model.

3814. Transport of 2-Linoleoylglycerophosphocholine (MAR11588), EC 3.6.3.44, 3.6.3.1
   ATP [cytosol] + H2O [cytosol] + 2-Linoleoylglycerophosphocholine [cytosol] -> ADP [cytosol] + H+ [cytosol] + Pi [cytosol] + 2-Linoleoylglycerophosphocholine [extracellular]
   Genes: ABCB4 or ATP8B1 or ATP8B2 or ABCA1 or ATP10A
   Evidence: PMID 9070263, 11355874, 25947375 Closed in the default model.

3815. Transport of 2-Linoleoylglycerophosphocholine, Vescicular (MAR11653)
   2-Linoleoylglycerophosphocholine [extracellular] -> 2-Linoleoylglycerophosphocholine [cytosol]
   Evidence: PMID 10856719 Closed in the default model.

3816. Transport of 2-Oleoylglycerophosphocholine (MAR11589), EC 3.6.3.44, 3.6.3.1
   ATP [cytosol] + H2O [cytosol] + 2-Oleoylglycerophosphocholine [cytosol] -> ADP [cytosol] + H+ [cytosol] + Pi [cytosol] + 2-Oleoylglycerophosphocholine [extracellular]
   Genes: ABCB4 or ATP8B1 or ATP8B2 or ABCA1 or ATP10A
   Evidence: PMID 9070263, 11355874, 25947375 Closed in the default model.

3817. Transport of 2-Oleoylglycerophosphocholine, Vescicular (MAR11654)
   2-Oleoylglycerophosphocholine [extracellular] -> 2-Oleoylglycerophosphocholine [cytosol]
   Evidence: PMID 10856719 Closed in the default model.

3818. Transport of 2-Stearoylglycerophosphocholine (MAR11590), EC 3.6.3.44, 3.6.3.1
   ATP [cytosol] + H2O [cytosol] + 2-Stearoylglycerophosphocholine [cytosol] -> ADP [cytosol] + H+ [cytosol] + Pi [cytosol] + 2-Stearoylglycerophosphocholine [extracellular]
   Genes: ABCB4 or ATP8B1 or ATP8B2 or ABCA1 or ATP10A
   Evidence: PMID 9070263, 11355874, 25947375 Closed in the default model.

3819. Transport of 2-Stearoylglycerophosphocholine, Vescicular (MAR11655)
   2-Stearoylglycerophosphocholine [extracellular] -> 2-Stearoylglycerophosphocholine [cytosol]
   Evidence: PMID 10856719 Closed in the default model.

3820. Transport of 1-Arachidonoyl-Glycero-3-Phosphocholine (MAR11591), EC 3.6.3.44, 3.6.3.1
   ATP [cytosol] + H2O [cytosol] + 1-Arachidonoyl-Glycero-3-Phosphocholine [cytosol] -> ADP [cytosol] + H+ [cytosol] + Pi [cytosol] + 1-Arachidonoyl-Glycero-3-Phosphocholine [extracellular]
   Genes: ABCB4 or ATP8B1 or ATP8B2 or ABCA1 or ATP10A
   Evidence: PMID 9070263, 11355874, 25947375 Closed in the default model.

3821. Transport of 1-Arachidonoyl-Glycero-3-Phosphocholine, Vescicular (MAR11656)
   1-Arachidonoyl-Glycero-3-Phosphocholine [extracellular] -> 1-Arachidonoyl-Glycero-3-Phosphocholine [cytosol]
   Evidence: PMID 10856719 Closed in the default model.

3822. Transport of 1-Docosahexaenoylglycerophosphocholine (MAR11592), EC 3.6.3.44, 3.6.3.1
   ATP [cytosol] + H2O [cytosol] + 1-Docosahexaenoylglycerophosphocholine [cytosol] -> ADP [cytosol] + H+ [cytosol] + Pi [cytosol] + 1-Docosahexaenoylglycerophosphocholine [extracellular]
   Genes: ABCB4 or ATP8B1 or ATP8B2 or ABCA1 or ATP10A
   Evidence: PMID 9070263, 11355874, 25947375 Closed in the default model.

3823. Transport of 1-Docosahexaenoylglycerophosphocholine, Vescicular (MAR11657)
   1-Docosahexaenoylglycerophosphocholine [extracellular] -> 1-Docosahexaenoylglycerophosphocholine [cytosol]
   Evidence: PMID 10856719 Closed in the default model.

3824. Transport of 1-Eicosadienoylglycerophosphocholine (Delta 11, 14) (MAR11593), EC 3.6.3.44, 3.6.3.1
   ATP [cytosol] + H2O [cytosol] + 1-Eicosadienoylglycerophosphocholine (Delta 11,14) [cytosol] -> ADP [cytosol] + H+ [cytosol] + Pi [cytosol] + 1-Eicosadienoylglycerophosphocholine (Delta 11,14) [extracellular]
   Genes: ABCB4 or ATP8B1 or ATP8B2 or ABCA1 or ATP10A
   Evidence: PMID 9070263, 11355874, 25947375 Closed in the default model.

3825. Transport of 1-Eicosadienoylglycerophosphocholine (Delta 11, 14), Vescicular (MAR11658)
   1-Eicosadienoylglycerophosphocholine (Delta 11,14) [extracellular] -> 1-Eicosadienoylglycerophosphocholine (Delta 11,14) [cytosol]
   Evidence: PMID 10856719 Closed in the default model.

3826. Transport of 1-Eicosatrienoylglycerophosphocholine (Delta 11, 14, 17) (MAR11594), EC 3.6.3.44, 3.6.3.1
   ATP [cytosol] + H2O [cytosol] + 1-Eicosatrienoylglycerophosphocholine (Delta 11, 14, 17) [cytosol] -> ADP [cytosol] + H+ [cytosol] + Pi [cytosol] + 1-Eicosatrienoylglycerophosphocholine (Delta 11, 14, 17) [extracellular]
   Genes: ABCB4 or ATP8B1 or ATP8B2 or ABCA1 or ATP10A
   Evidence: PMID 9070263, 11355874, 25947375 Closed in the default model.

3827. Transport of 1-Eicosatrienoylglycerophosphocholine (Delta 11, 14, 17), Vescicular (MAR11659)
   1-Eicosatrienoylglycerophosphocholine (Delta 11, 14, 17) [extracellular] -> 1-Eicosatrienoylglycerophosphocholine (Delta 11, 14, 17) [cytosol]
   Evidence: PMID 10856719 Closed in the default model.

3828. Transport of 1-Heptadecanoylglycerophosphocholine (MAR11595), EC 3.6.3.44, 3.6.3.1
   ATP [cytosol] + H2O [cytosol] + 1-Heptadecanoylglycerophosphocholine [cytosol] -> ADP [cytosol] + H+ [cytosol] + Pi [cytosol] + 1-Heptadecanoylglycerophosphocholine [extracellular]
   Genes: ABCB4 or ATP8B1 or ATP8B2 or ABCA1 or ATP10A
   Evidence: PMID 9070263, 11355874, 25947375 Closed in the default model.

3829. Transport of 1-Heptadecanoylglycerophosphocholine, Vescicular (MAR11660)
   1-Heptadecanoylglycerophosphocholine [extracellular] -> 1-Heptadecanoylglycerophosphocholine [cytosol]
   Evidence: PMID 10856719 Closed in the default model.

3830. Transport of 1-Linoleoylglycerophosphocholine (Delta 9, 12) (MAR11596), EC 3.6.3.44, 3.6.3.1
   ATP [cytosol] + H2O [cytosol] + 1-Linoleoylglycerophosphocholine (Delta 9,12) [cytosol] -> ADP [cytosol] + H+ [cytosol] + Pi [cytosol] + 1-Linoleoylglycerophosphocholine (Delta 9,12) [extracellular]
   Genes: ABCB4 or ATP8B1 or ATP8B2 or ABCA1 or ATP10A
   Evidence: PMID 9070263, 11355874, 25947375 Closed in the default model.

3831. Transport of 1-Linoleoylglycerophosphocholine (Delta 9, 12), Vescicular (MAR11661), EC 3.6.3.44, 3.6.3.1
   1-Linoleoylglycerophosphocholine (Delta 9,12) [extracellular] -> 1-Linoleoylglycerophosphocholine (Delta 9,12) [cytosol]
   Evidence: PMID 10856719 Closed in the default model.

3832. Transport of 1-Myristoylglycerophosphocholine (MAR11597), EC 3.6.3.44, 3.6.3.1
   ATP [cytosol] + H2O [cytosol] + 1-Myristoylglycerophosphocholine [cytosol] -> ADP [cytosol] + H+ [cytosol] + Pi [cytosol] + 1-Myristoylglycerophosphocholine [extracellular]
   Genes: ABCB4 or ATP8B1 or ATP8B2 or ABCA1 or ATP10A
   Evidence: PMID 9070263, 11355874, 25947375 Closed in the default model.

3833. Transport of 1-Myristoylglycerophosphocholine, Vescicular (MAR11662)
   1-Myristoylglycerophosphocholine [extracellular] -> 1-Myristoylglycerophosphocholine [cytosol]
   Evidence: PMID 10856719 Closed in the default model.

3834. Transport of 1-Pentadecanoylglycerophosphocholine, Sn1-Lpc (15:0) (MAR11598), EC 3.6.3.44, 3.6.3.1
   ATP [cytosol] + H2O [cytosol] + 1-Pentadecanoylglycerophosphocholine, Sn1-Lpc (15:0) [cytosol] -> ADP [cytosol] + H+ [cytosol] + Pi [cytosol] + 1-Pentadecanoylglycerophosphocholine, Sn1-Lpc (15:0) [extracellular]
   Genes: ABCB4 or ATP8B1 or ATP8B2 or ABCA1 or ATP10A
   Evidence: PMID 9070263, 11355874, 25947375 Closed in the default model.

3835. Transport of 1-Pentadecanoylglycerophosphocholine, Sn1-Lpc (15:0), Vescicular (MAR11663)
   1-Pentadecanoylglycerophosphocholine, Sn1-Lpc (15:0) [extracellular] -> 1-Pentadecanoylglycerophosphocholine, Sn1-Lpc (15:0) [cytosol]
   Evidence: PMID 10856719 Closed in the default model.

3836. Transport of 1-Octadeca-Trienoylglycerophosphocholine, Sn1-Lpc (18:3, Delta 9, 12, 15) (MAR11599), EC 3.6.3.44, 3.6.3.1
   ATP [cytosol] + H2O [cytosol] + 1-Octadeca-Trienoylglycerophosphocholine, Sn1-Lpc (18:3, Delta 9, 12, 15) [cytosol] -> ADP [cytosol] + H+ [cytosol] + Pi [cytosol] + 1-Octadeca-Trienoylglycerophosphocholine, Sn1-Lpc (18:3, Delta 9, 12, 15) [extracellular]
   Genes: ABCB4 or ATP8B1 or ATP8B2 or ABCA1 or ATP10A
   Evidence: PMID 9070263, 11355874, 25947375 Closed in the default model.

3837. Transport of 1-Octadeca-Trienoylglycerophosphocholine, Sn1-Lpc (18:3, Delta 9, 12, 15), Vescicular (MAR11664)
   1-Octadeca-Trienoylglycerophosphocholine, Sn1-Lpc (18:3, Delta 9, 12, 15) [extracellular] -> 1-Octadeca-Trienoylglycerophosphocholine, Sn1-Lpc (18:3, Delta 9, 12, 15) [cytosol]
   Evidence: PMID 10856719 Closed in the default model.

3838. Transport of 1-Octadeca-Trienoylglycerophosphocholine, Sn1-Lpc (18:3, Delta 6, 9, 12) (MAR11600), EC 3.6.3.44, 3.6.3.1
   ATP [cytosol] + H2O [cytosol] + 1-Octadeca-Trienoylglycerophosphocholine, Sn1-Lpc (18:3, Delta 6, 9, 12) [cytosol] -> ADP [cytosol] + H+ [cytosol] + Pi [cytosol] + 1-Octadeca-Trienoylglycerophosphocholine, Sn1-Lpc (18:3, Delta 6, 9, 12) [extracellular]
   Genes: ABCB4 or ATP8B1 or ATP8B2 or ABCA1 or ATP10A
   Evidence: PMID 9070263, 11355874, 25947375 Closed in the default model.

3839. Transport of 1-Octadeca-Trienoylglycerophosphocholine, Sn1-Lpc (18:3, Delta 6, 9, 12), Vescicular (MAR11665)
   1-Octadeca-Trienoylglycerophosphocholine, Sn1-Lpc (18:3, Delta 6, 9, 12) [extracellular] -> 1-Octadeca-Trienoylglycerophosphocholine, Sn1-Lpc (18:3, Delta 6, 9, 12) [cytosol]
   Evidence: PMID 10856719 Closed in the default model.

3840. Transport of 1-NoNADecanoylglycerophosphocholine, Sn1-Lpc (19:0) (MAR11601), EC 3.6.3.44, 3.6.3.1
   ATP [cytosol] + H2O [cytosol] + 1-Nonadecanoylglycerophosphocholine, Sn1-Lpc (19:0) [cytosol] -> ADP [cytosol] + H+ [cytosol] + Pi [cytosol] + 1-Nonadecanoylglycerophosphocholine, Sn1-Lpc (19:0) [extracellular]
   Genes: ABCB4 or ATP8B1 or ATP8B2 or ABCA1 or ATP10A
   Evidence: PMID 9070263, 11355874, 25947375 Closed in the default model.

3841. Transport of 1-NoNADecanoylglycerophosphocholine, Sn1-Lpc (19:0), Vescicular (MAR11666), EC 3.6.3.44, 3.6.3.1
   1-Nonadecanoylglycerophosphocholine, Sn1-Lpc (19:0) [extracellular] -> 1-Nonadecanoylglycerophosphocholine, Sn1-Lpc (19:0) [cytosol]
   Evidence: PMID 10856719 Closed in the default model.

3842. Transport of 1-Eicosenoylglycerophosphocholine (Delta 11) , Sn1-Lpc (20:1) (MAR11602), EC 3.6.3.44, 3.6.3.1
   ATP [cytosol] + H2O [cytosol] + 1-Eicosenoylglycerophosphocholine (Delta 11) ,Sn1-Lpc (20:1) [cytosol] -> ADP [cytosol] + H+ [cytosol] + Pi [cytosol] + 1-Eicosenoylglycerophosphocholine (Delta 11) ,Sn1-Lpc (20:1) [extracellular]
   Genes: ABCB4 or ATP8B1 or ATP8B2 or ABCA1 or ATP10A
   Evidence: PMID 9070263, 11355874, 25947375 Closed in the default model.

3843. Transport of 1-Eicosenoylglycerophosphocholine (Delta 11) , Sn1-Lpc (20:1), Vescicular (MAR11667), EC 3.6.3.44, 3.6.3.1
   1-Eicosenoylglycerophosphocholine (Delta 11) ,Sn1-Lpc (20:1) [extracellular] -> 1-Eicosenoylglycerophosphocholine (Delta 11) ,Sn1-Lpc (20:1) [cytosol]
   Evidence: PMID 10856719 Closed in the default model.

3844. Transport of 1-Dihomo-Linolenoylglycerophosphocholine (20:3, Delta 8, 11, 14), Lysopc A C20:3 (MAR11603), EC 3.6.3.44, 3.6.3.1
   ATP [cytosol] + H2O [cytosol] + 1-Dihomo-Linolenoylglycerophosphocholine (20:3, Delta 8, 11, 14), Lysopc A C20:3 [cytosol] -> ADP [cytosol] + H+ [cytosol] + Pi [cytosol] + 1-Dihomo-Linolenoylglycerophosphocholine (20:3, Delta 8, 11, 14), Lysopc A C20:3 [extracellular]
   Genes: ABCB4 or ATP8B1 or ATP8B2 or ABCA1 or ATP10A
   Evidence: PMID 9070263, 11355874, 25947375 Closed in the default model.

3845. Transport of 1-Dihomo-Linolenoylglycerophosphocholine (20:3, Delta 8, 11, 14), Lysopc A C20:3, Vescicular (MAR11668), EC 3.6.3.44, 3.6.3.1
   1-Dihomo-Linolenoylglycerophosphocholine (20:3, Delta 8, 11, 14), Lysopc A C20:3 [extracellular] -> 1-Dihomo-Linolenoylglycerophosphocholine (20:3, Delta 8, 11, 14), Lysopc A C20:3 [cytosol]
   Evidence: PMID 10856719 Closed in the default model.

3846. Transport of 1-Eicosatetraenoylglycerophosphocholine (Delta 8, 11, 14, 17), Sn1-Lpc (20:4) (MAR11604), EC 3.6.3.44, 3.6.3.1
   ATP [cytosol] + H2O [cytosol] + 1-Eicosatetraenoylglycerophosphocholine (Delta 8, 11, 14, 17), Sn1-Lpc (20:4) [cytosol] -> ADP [cytosol] + H+ [cytosol] + Pi [cytosol] + 1-Eicosatetraenoylglycerophosphocholine (Delta 8, 11, 14, 17), Sn1-Lpc (20:4) [extracellular]
   Genes: ABCB4 or ATP8B1 or ATP8B2 or ABCA1 or ATP10A
   Evidence: PMID 9070263, 11355874, 25947375 Closed in the default model.

3847. Transport of 1-Eicosatetraenoylglycerophosphocholine (Delta 8, 11, 14, 17), Sn1-Lpc (20:4), Vescicular (MAR11669), EC 3.6.3.44, 3.6.3.1
   1-Eicosatetraenoylglycerophosphocholine (Delta 8, 11, 14, 17), Sn1-Lpc (20:4) [extracellular] -> 1-Eicosatetraenoylglycerophosphocholine (Delta 8, 11, 14, 17), Sn1-Lpc (20:4) [cytosol]
   Evidence: PMID 10856719 Closed in the default model.

3848. Transport of 1-Eicosapentenoylglycerophosphocholine (Delta 5, 8, 11, 14, 17), Sn1-Lpc (20:5) (MAR11605), EC 3.6.3.44, 3.6.3.1
   ATP [cytosol] + H2O [cytosol] + 1-Eicosapentenoylglycerophosphocholine (Delta 5, 8, 11, 14, 17), Sn1-Lpc (20:5) [cytosol] -> ADP [cytosol] + H+ [cytosol] + Pi [cytosol] + 1-Eicosapentenoylglycerophosphocholine (Delta 5, 8, 11, 14, 17), Sn1-Lpc (20:5) [extracellular]
   Genes: ABCB4 or ATP8B1 or ATP8B2 or ABCA1 or ATP10A
   Evidence: PMID 9070263, 11355874, 25947375 Closed in the default model.

3849. Transport of 1-Eicosapentenoylglycerophosphocholine (Delta 5, 8, 11, 14, 17), Sn1-Lpc (20:5), Vescicular (MAR11670), EC 3.6.3.44, 3.6.3.1
   1-Eicosapentenoylglycerophosphocholine (Delta 5, 8, 11, 14, 17), Sn1-Lpc (20:5) [extracellular] -> 1-Eicosapentenoylglycerophosphocholine (Delta 5, 8, 11, 14, 17), Sn1-Lpc (20:5) [cytosol]
   Evidence: PMID 10856719 Closed in the default model.

3850. Transport of 1-Docosatetraenoylglycerophosphocholine (Delta 7, 10, 13, 16), Sn1-Lpc (22:4) (MAR11606), EC 3.6.3.44, 3.6.3.1
   ATP [cytosol] + H2O [cytosol] + 1-Docosatetraenoylglycerophosphocholine (Delta 7, 10, 13, 16), Sn1-Lpc (22:4) [cytosol] -> ADP [cytosol] + H+ [cytosol] + Pi [cytosol] + 1-Docosatetraenoylglycerophosphocholine (Delta 7, 10, 13, 16), Sn1-Lpc (22:4) [extracellular]
   Genes: ABCB4 or ATP8B1 or ATP8B2 or ABCA1 or ATP10A
   Evidence: PMID 9070263, 11355874, 25947375 Closed in the default model.

3851. Transport of 1-Docosatetraenoylglycerophosphocholine (Delta 7, 10, 13, 16), Sn1-Lpc (22:4), Vescicular (MAR11671), EC 3.6.3.44, 3.6.3.1
   1-Docosatetraenoylglycerophosphocholine (Delta 7, 10, 13, 16), Sn1-Lpc (22:4) [extracellular] -> 1-Docosatetraenoylglycerophosphocholine (Delta 7, 10, 13, 16), Sn1-Lpc (22:4) [cytosol]
   Evidence: PMID 10856719 Closed in the default model.

3852. Transport of 1-Docosapentenoylglycerophosphocholine (Delta 7, 10, 13, 16, 19), Sn1-Lpc (22:5)-W3 (MAR11607), EC 3.6.3.44, 3.6.3.1
   ATP [cytosol] + H2O [cytosol] + 1-Docosapentenoylglycerophosphocholine (Delta 7, 10, 13, 16, 19), Sn1-Lpc (22:5)-W3 [cytosol] -> ADP [cytosol] + H+ [cytosol] + Pi [cytosol] + 1-Docosapentenoylglycerophosphocholine (Delta 7, 10, 13, 16, 19), Sn1-Lpc (22:5)-W3 [extracellular]
   Genes: ABCB4 or ATP8B1 or ATP8B2 or ABCA1 or ATP10A
   Evidence: PMID 9070263, 11355874, 25947375 Closed in the default model.

3853. Transport of 1-Docosapentenoylglycerophosphocholine (Delta 7, 10, 13, 16, 19), Sn1-Lpc (22:5)-W3, Vescicular (MAR11672), EC 3.6.3.44, 3.6.3.1
   1-Docosapentenoylglycerophosphocholine (Delta 7, 10, 13, 16, 19), Sn1-Lpc (22:5)-W3 [extracellular] -> 1-Docosapentenoylglycerophosphocholine (Delta 7, 10, 13, 16, 19), Sn1-Lpc (22:5)-W3 [cytosol]
   Evidence: PMID 10856719 Closed in the default model.

3854. Transport of 1-Docosapentenoylglycerophosphocholine (Delta 4, 7, 10, 13, 16), Sn1-Lpc (22:5)-W6 (MAR11608), EC 3.6.3.44, 3.6.3.1
   ATP [cytosol] + H2O [cytosol] + 1-Docosapentenoylglycerophosphocholine (Delta 4, 7, 10, 13, 16), Sn1-Lpc (22:5)-W6 [cytosol] -> ADP [cytosol] + H+ [cytosol] + Pi [cytosol] + 1-Docosapentenoylglycerophosphocholine (Delta 4, 7, 10, 13, 16), Sn1-Lpc (22:5)-W6 [extracellular]
   Genes: ABCB4 or ATP8B1 or ATP8B2 or ABCA1 or ATP10A
   Evidence: PMID 9070263, 11355874, 25947375 Closed in the default model.

3855. Transport of 1-Docosapentenoylglycerophosphocholine (Delta 4, 7, 10, 13, 16), Sn1-Lpc (22:5)-W6, Vescicular (MAR11673), EC 3.6.3.44, 3.6.3.1
   1-Docosapentenoylglycerophosphocholine (Delta 4, 7, 10, 13, 16), Sn1-Lpc (22:5)-W6 [extracellular] -> 1-Docosapentenoylglycerophosphocholine (Delta 4, 7, 10, 13, 16), Sn1-Lpc (22:5)-W6 [cytosol]
   Evidence: PMID 10856719 Closed in the default model.

3856. Transport of 1-Lignocericylglycerophosphocholine (24:0), Lysopc A C24 (MAR11609), EC 3.6.3.44, 3.6.3.1
   ATP [cytosol] + H2O [cytosol] + 1-Lignocericylglycerophosphocholine (24:0), Lysopc A C24 [cytosol] -> ADP [cytosol] + H+ [cytosol] + Pi [cytosol] + 1-Lignocericylglycerophosphocholine (24:0), Lysopc A C24 [extracellular]
   Genes: ABCB4 or ATP8B1 or ATP8B2 or ABCA1 or ATP10A
   Evidence: PMID 9070263, 11355874, 25947375 Closed in the default model.

3857. Transport of 1-Lignocericylglycerophosphocholine (24:0), Lysopc A C24, Vescicular (MAR11675), EC 3.6.3.44, 3.6.3.1
   1-Lignocericylglycerophosphocholine (24:0), Lysopc A C24 [extracellular] -> 1-Lignocericylglycerophosphocholine (24:0), Lysopc A C24 [cytosol]
   Evidence: PMID 10856719 Closed in the default model.

3858. Transport of 1-Oleoylglycerophosphocholine (Delta 9) (MAR11610), EC 3.6.3.44, 3.6.3.1
   ATP [cytosol] + H2O [cytosol] + 1-Oleoylglycerophosphocholine (Delta 9) [cytosol] -> ADP [cytosol] + H+ [cytosol] + Pi [cytosol] + 1-Oleoylglycerophosphocholine (Delta 9) [extracellular]
   Genes: ABCB4 or ATP8B1 or ATP8B2 or ABCA1 or ATP10A
   Evidence: PMID 9070263, 11355874, 25947375 Closed in the default model.

3859. Transport of 1-Oleoylglycerophosphocholine (Delta 9), Vescicular (MAR11676), EC 3.6.3.44, 3.6.3.1
   1-Oleoylglycerophosphocholine (Delta 9) [extracellular] -> 1-Oleoylglycerophosphocholine (Delta 9) [cytosol]
   Evidence: PMID 10856719 Closed in the default model.

3860. Transport of 1-Palmitoleoylglycerophosphocholine (Delta 9) (MAR11611), EC 3.6.3.44, 3.6.3.1
   ATP [cytosol] + H2O [cytosol] + 1-Palmitoleoylglycerophosphocholine (Delta 9) [cytosol] -> ADP [cytosol] + H+ [cytosol] + Pi [cytosol] + 1-Palmitoleoylglycerophosphocholine (Delta 9) [extracellular]
   Genes: ABCB4 or ATP8B1 or ATP8B2 or ABCA1 or ATP10A
   Evidence: PMID 9070263, 11355874, 25947375 Closed in the default model.

3861. Transport of 1-Palmitoleoylglycerophosphocholine (Delta 9), Vescicular (MAR11678), EC 3.6.3.44, 3.6.3.1
   1-Palmitoleoylglycerophosphocholine (Delta 9) [extracellular] -> 1-Palmitoleoylglycerophosphocholine (Delta 9) [cytosol]
   Evidence: PMID 10856719 Closed in the default model.

3862. Transport of 1-Stearoylglycerophosphocholine (MAR11612), EC 3.6.3.44, 3.6.3.1
   ATP [cytosol] + H2O [cytosol] + 1-Stearoylglycerophosphocholine [cytosol] -> ADP [cytosol] + H+ [cytosol] + Pi [cytosol] + 1-Stearoylglycerophosphocholine [extracellular]
   Genes: ABCB4 or ATP8B1 or ATP8B2 or ABCA1 or ATP10A
   Evidence: PMID 9070263, 11355874, 25947375 Closed in the default model.

3863. Transport of 1-Stearoylglycerophosphocholine, Vescicular (MAR11679), EC 3.6.3.44, 3.6.3.1
   1-Stearoylglycerophosphocholine [extracellular] -> 1-Stearoylglycerophosphocholine [cytosol]
   Evidence: PMID 10856719 Closed in the default model.

3864. Transport of 1-Didecanoylglycerophosphoethanolamine (C12:0 Pe) (MAR11613), EC 3.6.3.1
   ATP [cytosol] + H2O [cytosol] + 1-Didecanoylglycerophosphoethanolamine (C12:0 Pe) [cytosol] -> ADP [cytosol] + H+ [cytosol] + Pi [cytosol] + 1-Didecanoylglycerophosphoethanolamine (C12:0 Pe) [extracellular]
   Genes: ATP11A or ATP11C
   Evidence: PMID 25947375 Closed in the default model.

3865. Transport of 1-Didecanoylglycerophosphoethanolamine (C12:0 Pe), Vescicular (MAR11680), EC 3.6.3.44, 3.6.3.1
   1-Didecanoylglycerophosphoethanolamine (C12:0 Pe) [extracellular] -> 1-Didecanoylglycerophosphoethanolamine (C12:0 Pe) [cytosol]
   Evidence: PMID 10856719 Closed in the default model.

3866. Transport of 1-Tridecanoylglycerophosphoethanolamine (C13:0 Pe) (MAR11614), EC 3.6.3.1
   ATP [cytosol] + H2O [cytosol] + 1-Tridecanoylglycerophosphoethanolamine (C13:0 Pe) [cytosol] -> ADP [cytosol] + H+ [cytosol] + Pi [cytosol] + 1-Tridecanoylglycerophosphoethanolamine (C13:0 Pe) [extracellular]
   Genes: ATP11A or ATP11C
   Evidence: PMID 25947375 Closed in the default model.

3867. Transport of 1-Tridecanoylglycerophosphoethanolamine (C13:0 Pe), Vescicular (MAR11681), EC 3.6.3.44, 3.6.3.1
   1-Tridecanoylglycerophosphoethanolamine (C13:0 Pe) [extracellular] -> 1-Tridecanoylglycerophosphoethanolamine (C13:0 Pe) [cytosol]
   Evidence: PMID 10856719 Closed in the default model.

3868. Transport of 1-Myristoylglycerophosphoethanolamine (C14:0 Pe) (MAR11615), EC 3.6.3.1
   ATP [cytosol] + H2O [cytosol] + 1-Myristoylglycerophosphoethanolamine (C14:0 Pe) [cytosol] -> ADP [cytosol] + H+ [cytosol] + Pi [cytosol] + 1-Myristoylglycerophosphoethanolamine (C14:0 Pe) [extracellular]
   Genes: ATP11A or ATP11C
   Evidence: PMID 25947375 Closed in the default model.

3869. Transport of 1-Myristoylglycerophosphoethanolamine (C14:0 Pe), Vescicular (MAR11682), EC 3.6.3.44, 3.6.3.1
   1-Myristoylglycerophosphoethanolamine (C14:0 Pe) [extracellular] -> 1-Myristoylglycerophosphoethanolamine (C14:0 Pe) [cytosol]
   Evidence: PMID 10856719 Closed in the default model.

3870. Transport of 1-Pentadecanoylglycerophosphoethanolamine (C15:0 Pe) (MAR11616), EC 3.6.3.1
   ATP [cytosol] + H2O [cytosol] + 1-Pentadecanoylglycerophosphoethanolamine (C15:0 Pe) [cytosol] -> ADP [cytosol] + H+ [cytosol] + Pi [cytosol] + 1-Pentadecanoylglycerophosphoethanolamine (C15:0 Pe) [extracellular]
   Genes: ATP11A or ATP11C
   Evidence: PMID 25947375 Closed in the default model.

3871. Transport of 1-Pentadecanoylglycerophosphoethanolamine (C15:0 Pe), Vescicular (MAR11683), EC 3.6.3.44, 3.6.3.1
   1-Pentadecanoylglycerophosphoethanolamine (C15:0 Pe) [extracellular] -> 1-Pentadecanoylglycerophosphoethanolamine (C15:0 Pe) [cytosol]
   Evidence: PMID 10856719 Closed in the default model.

3872. Transport of 1-Hexadecenoylglycerophosphoethanolamine (C16:1 Pe, Delta 9) (MAR11617), EC 3.6.3.1
   ATP [cytosol] + H2O [cytosol] + 1-Hexadecenoylglycerophosphoethanolamine (C16:1 Pe, Delta 9) [cytosol] -> ADP [cytosol] + H+ [cytosol] + Pi [cytosol] + 1-Hexadecenoylglycerophosphoethanolamine (C16:1 Pe, Delta 9) [extracellular]
   Genes: ATP11A or ATP11C
   Evidence: PMID 25947375 Closed in the default model.

3873. Transport of 1-Hexadecenoylglycerophosphoethanolamine (C16:1 Pe, Delta 9), Vescicular (MAR11684), EC 3.6.3.44, 3.6.3.1
   1-Hexadecenoylglycerophosphoethanolamine (C16:1 Pe, Delta 9) [extracellular] -> 1-Hexadecenoylglycerophosphoethanolamine (C16:1 Pe, Delta 9) [cytosol]
   Evidence: PMID 10856719 Closed in the default model.

3874. Transport of 1-Heptadecanoylglycerophosphoethanolamine (C17:0 Pe) (MAR11618), EC 3.6.3.1
   ATP [cytosol] + H2O [cytosol] + 1-Heptadecanoylglycerophosphoethanolamine (C17:0 Pe) [cytosol] -> ADP [cytosol] + H+ [cytosol] + Pi [cytosol] + 1-Heptadecanoylglycerophosphoethanolamine (C17:0 Pe) [extracellular]
   Genes: ATP11A or ATP11C
   Evidence: PMID 25947375 Closed in the default model.

3875. Transport of 1-Heptadecanoylglycerophosphoethanolamine (C17:0 Pe), Vescicular (MAR11685), EC 3.6.3.44, 3.6.3.1
   1-Heptadecanoylglycerophosphoethanolamine (C17:0 Pe) [extracellular] -> 1-Heptadecanoylglycerophosphoethanolamine (C17:0 Pe) [cytosol]
   Evidence: PMID 10856719 Closed in the default model.

3876. 1-Eicosatrienoylglycerophosphoethanolamine (Delta 11, 14, 17), Lpe (20:3) (MAR11619), EC 3.6.3.1
   ATP [cytosol] + H2O [cytosol] + 1-Eicosatrienoylglycerophosphoethanolamine (Delta 11, 14, 17), Lpe (20:3) [cytosol] -> ADP [cytosol] + H+ [cytosol] + Pi [cytosol] + 1-Eicosatrienoylglycerophosphoethanolamine (Delta 11, 14, 17), Lpe (20:3) [extracellular]
   Genes: ATP11A or ATP11C
   Evidence: PMID 25947375 Closed in the default model.

3877. 1-Eicosatrienoylglycerophosphoethanolamine (Delta 11, 14, 17), Lpe (20:3), Vescicular (MAR11686), EC 3.6.3.44, 3.6.3.1
   1-Eicosatrienoylglycerophosphoethanolamine (Delta 11, 14, 17), Lpe (20:3) [extracellular] -> 1-Eicosatrienoylglycerophosphoethanolamine (Delta 11, 14, 17), Lpe (20:3) [cytosol]
   Evidence: PMID 10856719 Closed in the default model.

3878. Transport of 1-Docosahexenoylglyceroethanolamine (Delta 4, 7, 10, 13, 16, 19), Lpe (22:6) (MAR11620), EC 3.6.3.1
   ATP [cytosol] + H2O [cytosol] + 1-Docosahexenoylglyceroethanolamine (Delta 4, 7, 10, 13, 16, 19), Lpe (22:6) [cytosol] -> ADP [cytosol] + H+ [cytosol] + Pi [cytosol] + 1-Docosahexenoylglyceroethanolamine (Delta 4, 7, 10, 13, 16, 19), Lpe (22:6) [extracellular]
   Genes: ATP11A or ATP11C
   Evidence: PMID 25947375 Closed in the default model.

3879. Transport of 1-Docosahexenoylglyceroethanolamine (Delta 4, 7, 10, 13, 16, 19), Lpe (22:6), Vescicular (MAR11687), EC 3.6.3.44, 3.6.3.1
   1-Docosahexenoylglyceroethanolamine (Delta 4, 7, 10, 13, 16, 19), Lpe (22:6) [extracellular] -> 1-Docosahexenoylglyceroethanolamine (Delta 4, 7, 10, 13, 16, 19), Lpe (22:6) [cytosol]
   Evidence: PMID 10856719 Closed in the default model.

3880. Transport of 2-Linoleoylglycerophosphoethanolamine (MAR11621), EC 3.6.3.1
   ATP [cytosol] + H2O [cytosol] + 2-Linoleoylglycerophosphoethanolamine [cytosol] -> ADP [cytosol] + H+ [cytosol] + Pi [cytosol] + 2-Linoleoylglycerophosphoethanolamine [extracellular]
   Genes: ATP11A or ATP11C
   Evidence: PMID 25947375 Closed in the default model.

3881. Transport of 2-Linoleoylglycerophosphoethanolamine, Vescicular (MAR11688), EC 3.6.3.44, 3.6.3.1
   2-Linoleoylglycerophosphoethanolamine [extracellular] -> 2-Linoleoylglycerophosphoethanolamine [cytosol]
   Evidence: PMID 10856719 Closed in the default model.

3882. Transport of 1-Arachidonoyl-Sn-Glycero-3-Phosphoethanolamine (MAR11622), EC 3.6.3.1
   ATP [cytosol] + H2O [cytosol] + 1-Arachidonoyl-Sn-Glycero-3-Phosphoethanolamine [cytosol] -> ADP [cytosol] + H+ [cytosol] + Pi [cytosol] + 1-Arachidonoyl-Sn-Glycero-3-Phosphoethanolamine [extracellular]
   Genes: ATP11A or ATP11C
   Evidence: PMID 25947375 Closed in the default model.

3883. Transport of 1-Arachidonoyl-Sn-Glycero-3-Phosphoethanolamine, Vescicular (MAR11689), EC 3.6.3.44, 3.6.3.1
   1-Arachidonoyl-Sn-Glycero-3-Phosphoethanolamine [extracellular] -> 1-Arachidonoyl-Sn-Glycero-3-Phosphoethanolamine [cytosol]
   Evidence: PMID 10856719 Closed in the default model.

3884. Transport of 1-Dihomo-Linolenoylglycerophosphoethanolamine (20:3, Delta 8, 11, 14) (MAR11623), EC 3.6.3.1
   ATP [cytosol] + H2O [cytosol] + 1-Dihomo-Linolenoylglycerophosphoethanolamine (20:3, Delta 8, 11, 14) [cytosol] -> ADP [cytosol] + H+ [cytosol] + Pi [cytosol] + 1-Dihomo-Linolenoylglycerophosphoethanolamine (20:3, Delta 8, 11, 14) [extracellular]
   Genes: ATP11A or ATP11C
   Evidence: PMID 25947375 Closed in the default model.

3885. Transport of 1-Dihomo-Linolenoylglycerophosphoethanolamine (20:3, Delta 8, 11, 14), Vescicular (MAR11690), EC 3.6.3.44, 3.6.3.1
   1-Dihomo-Linolenoylglycerophosphoethanolamine (20:3, Delta 8, 11, 14) [extracellular] -> 1-Dihomo-Linolenoylglycerophosphoethanolamine (20:3, Delta 8, 11, 14) [cytosol]
   Evidence: PMID 10856719 Closed in the default model.

3886. Transport of 1-Linoleoylglycerophosphoethanolamine (Delta 9, 12) (MAR11624), EC 3.6.3.1
   ATP [cytosol] + H2O [cytosol] + 1-Linoleoylglycerophosphoethanolamine (Delta 9,12) [cytosol] -> ADP [cytosol] + H+ [cytosol] + Pi [cytosol] + 1-Linoleoylglycerophosphoethanolamine (Delta 9,12) [extracellular]
   Genes: ATP11A or ATP11C
   Evidence: PMID 25947375 Closed in the default model.

3887. Transport of 1-Linoleoylglycerophosphoethanolamine (Delta 9, 12), Vescicular (MAR11691), EC 3.6.3.44, 3.6.3.1
   1-Linoleoylglycerophosphoethanolamine (Delta 9,12) [extracellular] -> 1-Linoleoylglycerophosphoethanolamine (Delta 9,12) [cytosol]
   Evidence: PMID 10856719 Closed in the default model.

3888. Transport of 1-Palmitoylglycerophosphoethanolamine (MAR11625), EC 3.6.3.1
   ATP [cytosol] + H2O [cytosol] + 1-Palmitoylglycerophosphoethanolamine [cytosol] -> ADP [cytosol] + H+ [cytosol] + Pi [cytosol] + 1-Palmitoylglycerophosphoethanolamine [extracellular]
   Genes: ATP11A or ATP11C
   Evidence: PMID 25947375 Closed in the default model.

3889. Transport of 1-Palmitoylglycerophosphoethanolamine, Vescicular (MAR11693), EC 3.6.3.1
   1-Palmitoylglycerophosphoethanolamine [extracellular] -> 1-Palmitoylglycerophosphoethanolamine [cytosol]
   Evidence: PMID 10856719 Closed in the default model.

3890. Transport of 1-Oleoylglycerophosphoethanolamine (Delta 9) (MAR11626), EC 3.6.3.1
   ATP [cytosol] + H2O [cytosol] + 1-Oleoylglycerophosphoethanolamine (Delta 9) [cytosol] -> ADP [cytosol] + H+ [cytosol] + Pi [cytosol] + 1-Oleoylglycerophosphoethanolamine (Delta 9) [extracellular]
   Genes: ATP11A or ATP11C
   Evidence: PMID 25947375 Closed in the default model.

3891. Transport of 1-Oleoylglycerophosphoethanolamine (Delta 9), Vescicular (MAR11692), EC 3.6.3.1
   1-Oleoylglycerophosphoethanolamine (Delta 9) [extracellular] -> 1-Oleoylglycerophosphoethanolamine (Delta 9) [cytosol]
   Evidence: PMID 10856719 Closed in the default model.

3892. Transport of 1-Palmitoylglycerophosphocholine (MAR11627), EC 3.6.3.44, 3.6.3.1
   ATP [cytosol] + H2O [cytosol] + 1-Palmitoylglycerophosphocholine [cytosol] -> ADP [cytosol] + H+ [cytosol] + Pi [cytosol] + 1-Palmitoylglycerophosphocholine [extracellular]
   Genes: ABCB4 or ATP8B1 or ATP8B2 or ABCA1 or ATP10A
   Evidence: PMID 9070263, 11355874, 25947375 Closed in the default model.

3893. Transport of 1-Palmitoylglycerophosphocholine, Vescicular (MAR11677), EC 3.6.3.44, 3.6.3.1
   1-Palmitoylglycerophosphocholine [extracellular] -> 1-Palmitoylglycerophosphocholine [cytosol]
   Evidence: PMID 10856719 Closed in the default model.

3894. Transport of 1-Stearoylglycerophosphoethanolamine (MAR11628), EC 3.6.3.1
   ATP [cytosol] + H2O [cytosol] + 1-Stearoylglycerophosphoethanolamine [cytosol] -> ADP [cytosol] + H+ [cytosol] + Pi [cytosol] + 1-Stearoylglycerophosphoethanolamine [extracellular]
   Genes: ATP11A or ATP11C
   Evidence: PMID 25947375 Closed in the default model.

3895. Transport of 1-Stearoylglycerophosphoethanolamine, Vescicular (MAR11694), EC 3.6.3.1
   1-Stearoylglycerophosphoethanolamine [extracellular] -> 1-Stearoylglycerophosphoethanolamine [cytosol]
   Evidence: PMID 10856719 Closed in the default model.

3896. Transport of Sphingomyelin (D18:0/24:1) (MAR11630)
   Sm (D18:0/24:1), Sphingomyelin [cytosol] -> Sm (D18:0/24:1), Sphingomyelin [extracellular] Closed in the default model.

3897. Transport of Sphingomyelin (D18:0/24:1) Vescicular Transport (MAR11697), EC 3.6.3.1
   Sm (D18:0/24:1), Sphingomyelin [extracellular] -> Sm (D18:0/24:1), Sphingomyelin [cytosol]
   Evidence: PMID 11581500, 10856719 Closed in the default model.

3898. Transport of Sphingomyelin (D18:0/24:1), Active Transport (MAR11696), EC 3.6.3.44
   ATP [cytosol] + H2O [cytosol] + Sm (D18:0/24:1), Sphingomyelin [cytosol] -> ADP [cytosol] + H+ [cytosol] + Pi [cytosol] + Sm (D18:0/24:1), Sphingomyelin [extracellular]
   Genes: ABCB1 or ABCC1 Closed in the default model.

3899. Transport of Sphingomyelin (D18:1/14:0) (MAR11631)
   Sm (D18:1/14:0), Sphingomyelin [cytosol] -> Sm (D18:1/14:0), Sphingomyelin [extracellular] Closed in the default model.

3900. Transport of Sphingomyelin (D18:1/14:0), Vescicular Transport (MAR11699), EC 3.6.3.1
   Sm (D18:1/14:0), Sphingomyelin [extracellular] -> Sm (D18:1/14:0), Sphingomyelin [cytosol]
   Evidence: PMID 11581500, 10856719 Closed in the default model.

3901. Transport of Sphingomyelin (D18:1/14:0), Active Transport (MAR11698), EC 3.6.3.44
   ATP [cytosol] + H2O [cytosol] + Sm (D18:1/14:0), Sphingomyelin [cytosol] -> ADP [cytosol] + H+ [cytosol] + Pi [cytosol] + Sm (D18:1/14:0), Sphingomyelin [extracellular]
   Genes: ABCB1 or ABCC1 Closed in the default model.

3902. Transport of Sphingomyelin (D18:1/15:0) (MAR11632)
   Sm (D18:1/15:0), Sphingomyelin [cytosol] -> Sm (D18:1/15:0), Sphingomyelin [extracellular] Closed in the default model.

3903. Transport of Sphingomyelin (D18:1/15:0), Vescicular Transport (MAR11701), EC 3.6.3.1
   Sm (D18:1/15:0), Sphingomyelin [extracellular] -> Sm (D18:1/15:0), Sphingomyelin [cytosol]
   Evidence: PMID 11581500, 10856719 Closed in the default model.

3904. Transport of Sphingomyelin (D18:1/15:0), Active Transport (MAR11700), EC 3.6.3.44
   ATP [cytosol] + H2O [cytosol] + Sm (D18:1/15:0), Sphingomyelin [cytosol] -> ADP [cytosol] + H+ [cytosol] + Pi [cytosol] + Sm (D18:1/15:0), Sphingomyelin [extracellular]
   Genes: ABCB1 or ABCC1 Closed in the default model.

3905. Transport of Sphingomyelin (D18:1/16:0) (MAR11633)
   Sm (D18:1/16:0), Sphingomyelin [cytosol] -> Sm (D18:1/16:0), Sphingomyelin [extracellular] Closed in the default model.

3906. Transport of Sphingomyelin (D18:1/16:0), Vescicular Transport (MAR11703), EC 3.6.3.1
   Sm (D18:1/16:0), Sphingomyelin [extracellular] -> Sm (D18:1/16:0), Sphingomyelin [cytosol]
   Evidence: PMID 11581500, 10856719 Closed in the default model.

3907. Transport of Sphingomyelin (D18:1/16:0), Active Transport (MAR11702), EC 3.6.3.44
   ATP [cytosol] + H2O [cytosol] + Sm (D18:1/16:0), Sphingomyelin [cytosol] -> ADP [cytosol] + H+ [cytosol] + Pi [cytosol] + Sm (D18:1/16:0), Sphingomyelin [extracellular]
   Genes: ABCB1 or ABCC1 Closed in the default model.

3908. Transport of Sphingomyelin (D18:1/16:1) (MAR11634)
   Sm (D18:1/16:1), Sphingomyelin [cytosol] -> Sm (D18:1/16:1), Sphingomyelin [extracellular] Closed in the default model.

3909. Transport of Sphingomyelin (D18:1/16:1), Vescicular Transport (MAR11705), EC 3.6.3.1
   Sm (D18:1/16:1), Sphingomyelin [extracellular] -> Sm (D18:1/16:1), Sphingomyelin [cytosol]
   Evidence: PMID 11581500, 10856719 Closed in the default model.

3910. Transport of Sphingomyelin (D18:1/16:1), Active Transport (MAR11704), EC 3.6.3.44
   ATP [cytosol] + H2O [cytosol] + Sm (D18:1/16:1), Sphingomyelin [cytosol] -> ADP [cytosol] + H+ [cytosol] + Pi [cytosol] + Sm (D18:1/16:1), Sphingomyelin [extracellular]
   Genes: ABCB1 or ABCC1 Closed in the default model.

3911. Transport of Sphingomyelin (D18:1/17:0) (MAR11635), EC 2.3.1.13
   Sm (D18:1/17:0), Sphingomyelin [cytosol] -> Sm (D18:1/17:0), Sphingomyelin [extracellular] Closed in the default model.

3912. Transport of Sphingomyelin (D18:1/17:0), Vescicular (MAR11707), EC 3.6.3.1
   Sm (D18:1/17:0), Sphingomyelin [extracellular] -> Sm (D18:1/17:0), Sphingomyelin [cytosol]
   Evidence: PMID 11581500, 10856719 Closed in the default model.

3913. Transport of Sphingomyelin (D18:1/17:0), Active (MAR11706), EC 3.6.3.44
   ATP [cytosol] + H2O [cytosol] + Sm (D18:1/17:0), Sphingomyelin [cytosol] -> ADP [cytosol] + H+ [cytosol] + Pi [cytosol] + Sm (D18:1/17:0), Sphingomyelin [extracellular]
   Genes: ABCB1 or ABCC1 Closed in the default model.

3914. Transport of Sphingomyelin (D18:1/18:0) (MAR11636)
   Sm (D18:1/18:0), Sphingomyelin [cytosol] -> Sm (D18:1/18:0), Sphingomyelin [extracellular] Closed in the default model.

3915. Transport of Sphingomyelin (D18:1/18:0), Vescicular (MAR11709)
   Sm (D18:1/18:0), Sphingomyelin [extracellular] -> Sm (D18:1/18:0), Sphingomyelin [cytosol]
   Evidence: PMID 11581500, 10856719 Closed in the default model.

3916. Transport of Sphingomyelin (D18:1/18:0), Active (MAR11708), EC 3.6.3.44
   ATP [cytosol] + H2O [cytosol] + Sm (D18:1/18:0), Sphingomyelin [cytosol] -> ADP [cytosol] + H+ [cytosol] + Pi [cytosol] + Sm (D18:1/18:0), Sphingomyelin [extracellular]
   Genes: ABCB1 or ABCC1 Closed in the default model.

3917. Transport of Sphingomyelin (D18:1/18:1) (MAR11637)
   Sm (D18:1/18:1), Sphingomyelin [cytosol] -> Sm (D18:1/18:1), Sphingomyelin [extracellular] Closed in the default model.

3918. Transport of Sphingomyelin (D18:1/18:1), Vescicular (MAR11711)
   Sm (D18:1/18:1), Sphingomyelin [extracellular] -> Sm (D18:1/18:1), Sphingomyelin [cytosol]
   Evidence: PMID 11581500, 10856719 Closed in the default model.